L-cysteine biosynthesis VII (from S-sulfo-L-cysteine) in Nostoc punctiforme
Subsystem of Nostoc-punctiforme (paromita98/RECONSTRUCTION-OF-GENOME-SCALE-METABOLIC-MODEL), a genome-scale metabolic model of Nostoc punctiforme. It holds 4 reactions and 3 genes.

reaction | equation | compartment | EC | gene rule | PMID
rxn00423_c0: acetyl-CoA:L-serine O-acetyltransferase | Acetyl-CoA + L-Serine → CoA + O-Acetyl-L-serine | cytosol | 2.3.1.30 | NC_010628_1_528179_528820 or NC_010628_1_6682072_6681425 or NC_010628_1_7110313_7109669 | -
rxn06256_c0: Glutathione:protein-disulfide oxidoreductase | 2 GSH + Insulin ⇌ Oxidized glutathione + Insulin dithiol | cytosol | 1.8.4.2 | - | -
rxn06527_c0: Glutathione:protein-disulfide oxidoreductase | Oxidized glutathione + Protein dithiol ⇌ 2 GSH + Protein disulfide | cytosol | 1.8.4.2 | - | -
rxn08670_c0: glutaredoxin reductase | 2 GSH + glutaredoxin (oxidized) ⇌ Oxidized glutathione + glutaredoxin (reduced) | cytosol | 1.8.4.2 | - | -

Genes: NC_010628_1_528179_528820, NC_010628_1_6682072_6681425, NC_010628_1_7110313_7109669